Pathway: Nucleotide metabolism - Methanoregula formicica
KEGG pathway mfo01232
Organism: Methanoregula formicica (Prokaryotes > Archaea > Methanobacteriota > Methanoregula)
Projected from a reference pathway through KEGG orthologs, so not all of it need apply to this organism.
Class: Pathway map

Pyrimidine ribonucleotide biosynthesis, UMP => UDP/UTP,CDP/CTP (module M00052, complete in this genome)
1) UMP <=> UDP. ATP + UMP <=> ADP + UDP (R00158, EC 2.7.4.22). Catalysed by uridylate kinase: Metfor_2095.
2) UDP <=> UTP. ATP + UDP <=> ADP + UTP (R00156, EC 2.7.4.6). Catalysed by nucleoside-diphosphate kinase: Metfor_2524.
3) UTP => CTP. ATP + UTP + Ammonia <=> ADP + Orthophosphate + CTP (R00571, EC 6.3.4.2). Catalysed by CTP synthase: Metfor_0701. Alternatively: ATP + UTP + L-Glutamine + H2O <=> ADP + Orthophosphate + CTP + L-Glutamate (R00573, EC 6.3.4.2). Catalysed by CTP synthase: Metfor_0701.
4) CTP <=> CDP. ATP + CDP <=> ADP + CTP (R00570, EC 2.7.4.6). Catalysed by nucleoside-diphosphate kinase: Metfor_2524.

Adenine ribonucleotide biosynthesis, IMP => ADP,ATP (module M00049, complete in this genome)
1) IMP => N6-(1,2-Dicarboxyethyl)-AMP. GTP + IMP + L-Aspartate <=> GDP + Orthophosphate + N6-(1,2-Dicarboxyethyl)-AMP (R01135, EC 6.3.4.4). Catalysed by adenylosuccinate synthase: Metfor_0175.
2) N6-(1,2-Dicarboxyethyl)-AMP => AMP. N6-(1,2-Dicarboxyethyl)-AMP <=> Fumarate + AMP (R01083, EC 4.3.2.2). Catalysed by adenylosuccinate lyase: Metfor_2146.
3) AMP <=> ADP. ATP + AMP <=> 2 ADP (R00127, EC 2.7.4.3). Catalysed by adenylate kinase: Metfor_2631; adenylate kinase: Metfor_0705.
4) ADP <=> ATP. ATP + NDP <=> ADP + Nucleoside triphosphate (R00331, EC 2.7.4.6). Catalysed by nucleoside-diphosphate kinase: Metfor_2524.

Deoxyribonucleotide biosynthesis, ADP/GDP/CDP/UDP => dATP/dGTP/dCTP/dUTP (module M00053, partly present)
1) ADP => dADP. dADP + Thioredoxin disulfide + H2O <=> Thioredoxin + ADP (R02017, EC 1.17.4.1). Catalysed by ribonucleoside-diphosphate reductase alpha chain: Metfor_0169.
2) dADP <=> dATP. ATP + dADP <=> ADP + dATP (R01137, EC 2.7.4.6). Catalysed by nucleoside-diphosphate kinase: Metfor_2524.
3) New starting compound: GDP => dGDP. dGDP + Thioredoxin disulfide + H2O <=> GDP + Thioredoxin (R02019, EC 1.17.4.1). Catalysed by ribonucleoside-diphosphate reductase alpha chain: Metfor_0169.
4) dGDP <=> dGTP. ATP + dGDP <=> ADP + dGTP (R01857, EC 2.7.4.6). Catalysed by nucleoside-diphosphate kinase: Metfor_2524.
5) New starting compound: CDP => dCDP. dCDP + Thioredoxin disulfide + H2O <=> Thioredoxin + CDP (R02024, EC 1.17.4.1). Catalysed by ribonucleoside-diphosphate reductase alpha chain: Metfor_0169.
6) dCDP <=> dCTP. ATP + dCDP <=> ADP + dCTP (R02326, EC 2.7.4.6). Catalysed by nucleoside-diphosphate kinase: Metfor_2524.
7) New starting compound: UDP <=> dUDP. dUDP + Thioredoxin disulfide + H2O <=> Thioredoxin + UDP (R02018, EC 1.17.4.1). Catalysed by ribonucleoside-diphosphate reductase alpha chain: Metfor_0169.
8) dUDP <=> dUTP. ATP + dUDP <=> ADP + dUTP (R02331, EC 2.7.4.6). Catalysed by nucleoside-diphosphate kinase: Metfor_2524.

Pyrimidine deoxyribonucleotide biosynthesis, UDP => dTTP (module M00938, partly present)
1) UDP <=> dUDP. Reaction R02018 (Metfor_0169), as in step 7 of module M00053.
2) dUDP <=> dUTP. Reaction R02331 (Metfor_2524), as in step 8 of module M00053.
3) dUTP => dUMP. Reaction R02100. No gene is listed for this step.
4) dUMP => dTMP. dUMP + 5,10-Methylenetetrahydrofolate <=> Dihydrofolate + dTMP (R02101, EC 2.1.1.45). Catalysed by thymidylate synthase: Metfor_2667.
5) dTMP => dTDP. ATP + dTMP <=> ADP + dTDP (R02094, EC 2.7.4.9). Catalysed by dTMP kinase: Metfor_1274.
6) dTDP <=> dTTP. ATP + dTDP <=> ADP + dTTP (R02093, EC 2.7.4.6). Catalysed by nucleoside-diphosphate kinase: Metfor_2524.

Guanine ribonucleotide biosynthesis, IMP => GDP,GTP (module M00050, partly present)
1) IMP => Xanthosine 5'-phosphate. IMP + NAD+ + H2O <=> Xanthosine 5'-phosphate + NADH + H+ (R01130, EC 1.1.1.205). Catalysed by IMP dehydrogenase: Metfor_1271.
2) Xanthosine 5'-phosphate => GMP. Reaction R01230 or R01231. No gene is listed for this step.
3) GMP <=> GDP. Reaction R00332. No gene is listed for this step.
4) GDP <=> GTP. ATP + GDP <=> ADP + GTP (R00330, EC 2.7.4.6). Catalysed by nucleoside-diphosphate kinase: Metfor_2524.

Further reactions
IMP => Inosine. IMP + H2O <=> Inosine + Orthophosphate (R01126, EC 3.1.3.5). Catalysed by 5'/3'-nucleotidase: Metfor_1878.
AMP => Adenosine. AMP + H2O <=> Adenosine + Orthophosphate (R00183, EC 3.1.3.5). Catalysed by 5'/3'-nucleotidase: Metfor_1878.
GMP => Guanosine. GMP + H2O <=> Guanosine + Orthophosphate (R01227, EC 3.1.3.5). Catalysed by 5'/3'-nucleotidase: Metfor_1878.
Adenine <=> AMP. AMP + Diphosphate <=> Adenine + 5-Phospho-alpha-D-ribose 1-diphosphate (R00190, EC 2.4.2.7). Catalysed by adenine phosphoribosyltransferase: Metfor_0586.
AMP => Adenine. AMP + Orthophosphate <=> Adenine + D-Ribose 1,5-bisphosphate (R10836, EC 2.4.2.57). Catalysed by AMP phosphorylase: Metfor_2665.
Adenine => Hypoxanthine. Adenine + H2O <=> Hypoxanthine + Ammonia (R01244, EC 3.5.4.2). Catalysed by adenine deaminase: Metfor_1637.
dGTP => Deoxyguanosine. dGTP + H2O <=> Deoxyguanosine + Triphosphate (R01856, EC 3.1.5.1). Catalysed by dGTPase: Metfor_0978.
dGMP => Deoxyguanosine. dGMP + H2O <=> Deoxyguanosine + Orthophosphate (R01968, EC 3.1.3.5). Catalysed by 5'/3'-nucleotidase: Metfor_1878.
UMP => Uridine. UMP + H2O <=> Uridine + Orthophosphate (R00963, EC 3.1.3.5). Catalysed by 5'/3'-nucleotidase: Metfor_1878.
UMP => Uracil. UMP + Orthophosphate <=> Uracil + D-Ribose 1,5-bisphosphate (R10838, EC 2.4.2.57). Catalysed by AMP phosphorylase: Metfor_2665.
CMP => Cytidine. CMP + H2O <=> Cytidine + Orthophosphate (R00511, EC 3.1.3.5). Catalysed by 5'/3'-nucleotidase: Metfor_1878.
Cytidine => CMP. ATP + Cytidine <=> ADP + CMP (R00513, EC 2.7.1.213). Catalysed by nucleoside kinase: Metfor_2415.
CMP <=> CDP. ATP + CMP <=> ADP + CDP (R00512, EC 2.7.4.25). Catalysed by CMP/dCMP kinase: Metfor_2629.
CMP => Cytosine. CMP + Orthophosphate <=> Cytosine + D-Ribose 1,5-bisphosphate (R10837, EC 2.4.2.57). Catalysed by AMP phosphorylase: Metfor_2665.
dCMP => dUMP. dCMP + H2O <=> dUMP + Ammonia (R01663, EC 3.5.4.12). Catalysed by dCMP deaminase: Metfor_2574.
dUMP => dUDP. ATP + dUMP <=> ADP + dUDP (R02098, EC 2.7.4.9). Catalysed by dTMP kinase: Metfor_1274.
dUMP => Deoxyuridine. dUMP + H2O <=> Deoxyuridine + Orthophosphate (R02102, EC 3.1.3.5). Catalysed by 5'/3'-nucleotidase: Metfor_1878.
dCMP => Deoxycytidine. dCMP + H2O <=> Deoxycytidine + Orthophosphate (R01664, EC 3.1.3.5). Catalysed by 5'/3'-nucleotidase: Metfor_1878.
dCMP <=> dCDP. ATP + dCMP <=> ADP + dCDP (R01665, EC 2.7.4.25). Catalysed by CMP/dCMP kinase: Metfor_2629.
dCTP => dUTP. dCTP + H2O <=> dUTP + Ammonia (R02325, EC 3.5.4.13). Catalysed by dCTP deaminase: Metfor_2662.
dTMP => Thymidine. dTMP + H2O <=> Thymidine + Orthophosphate (R01569, EC 3.1.3.5). Catalysed by 5'/3'-nucleotidase: Metfor_1878.
Inosine <=> IMP. ATP + Inosine <=> ADP + IMP (R01131, EC 2.7.1.73). Catalysed by nucleoside kinase: Metfor_2415.
Xanthosine 5'-phosphate => Xanthosine. Xanthosine 5'-phosphate + H2O <=> Xanthosine + Orthophosphate (R02719, EC 3.1.3.5). Catalysed by 5'/3'-nucleotidase: Metfor_1878.
ATP => dATP. ATP + Formate <=> dATP + CO2 + H2O (R11634, EC 1.1.98.6). Catalysed by ribonucleoside-triphosphate reductase (formate): Metfor_1187.
GTP => dGTP. GTP + Formate <=> dGTP + CO2 + H2O (R11633, EC 1.1.98.6). Catalysed by ribonucleoside-triphosphate reductase (formate): Metfor_1187.
UTP => dUTP. UTP + Formate <=> dUTP + CO2 + H2O (R11635, EC 1.1.98.6). Catalysed by ribonucleoside-triphosphate reductase (formate): Metfor_1187.
CTP => dCTP. CTP + Formate <=> dCTP + CO2 + H2O (R11636, EC 1.1.98.6). Catalysed by ribonucleoside-triphosphate reductase (formate): Metfor_1187.
Guanosine <=> GMP. ATP + Guanosine <=> ADP + GMP (R01228, EC 2.7.1.73). Catalysed by nucleoside kinase: Metfor_2415.
XTP => Xanthosine 5'-phosphate. XTP + H2O <=> Xanthosine 5'-phosphate + Diphosphate (R02720, EC 3.6.1.66). Catalysed by XTP/dITP diphosphohydrolase: Metfor_2874.
dIDP <=> dITP. ATP + dIDP <=> ADP + dITP (R03530, EC 2.7.4.6). Catalysed by nucleoside-diphosphate kinase: Metfor_2524.
dITP => 2'-Deoxyinosine 5'-phosphate. dITP + H2O <=> 2'-Deoxyinosine 5'-phosphate + Diphosphate (R03531, EC 3.6.1.66). Catalysed by XTP/dITP diphosphohydrolase: Metfor_2874.
2'-Deoxyinosine 5'-phosphate => Deoxyinosine. 2'-Deoxyinosine 5'-phosphate + H2O <=> Deoxyinosine + Orthophosphate (R12958, EC 3.1.3.5). Catalysed by 5'/3'-nucleotidase: Metfor_1878.
IDP <=> ITP. ATP + IDP <=> ADP + ITP (R00722, EC 2.7.4.6). Catalysed by nucleoside-diphosphate kinase: Metfor_2524.
dAMP <=> dADP. ATP + dAMP <=> ADP + dADP (R01547, EC 2.7.4.3). Catalysed by adenylate kinase: Metfor_2631; adenylate kinase: Metfor_0705.
dAMP => Deoxyadenosine. dAMP + H2O <=> Deoxyadenosine + Orthophosphate (R02088, EC 3.1.3.5). Catalysed by 5'/3'-nucleotidase: Metfor_1878.

Modules complete in this genome
Adenine ribonucleotide biosynthesis, IMP => ADP,ATP (M00049)
Pyrimidine ribonucleotide biosynthesis, UMP => UDP/UTP,CDP/CTP (M00052)
